Cardiolipin Biosynthesis CL(12:0/i-13:0/23:0/23:0) (SMP0620166)

Organism: Rattus norvegicus
Category: Metabolite Pathway / Metabolic
Propagated by homology from SMP0193292

Description
Cardiolipin (CL) is an important component of the inner mitochondrial membrane where it constitutes about 20% of the total lipid composition. It is essential for the optimal function of numerous enzymes that are involved in mitochondrial energy metabolism (Wikipedia). Cardiolipin biosynthesis occurs mainly in the mitochondria, but there also exists an alternative synthesis route for CDP-diacylglycerol that takes place in the endoplasmic reticulum. This second route may supplement this pathway. All membrane-localized enzymes are coloured dark green in the image. First, dihydroxyacetone phosphate (or glycerone phosphate) from glycolysis is used by the cytosolic enzyme glycerol-3-phosphate dehydrogenase [NAD(+)] to synthesize sn-glycerol 3-phosphate. Second, the mitochondrial outer membrane enzyme glycerol-3-phosphate acyltransferase esterifies an acyl-group to the sn-1 position of sn-glycerol 3-phosphate to form 1-acyl-sn-glycerol 3-phosphate (lysophosphatidic acid or LPA). Third, the enzyme 1-acyl-sn-glycerol-3-phosphate acyltransferase converts LPA into phosphatidic acid (PA or 1,2-diacyl-sn-glycerol 3-phosphate) by esterifying an acyl-group to the sn-2 position of the glycerol backbone. PA is then transferred to the inner mitochondrial membrane to continue cardiolipin synthesis. Fourth, magnesium-dependent phosphatidate cytidylyltransferase catalyzes the conversion of PA into CDP-diacylglycerol. Fifth, CDP-diacylglycerol--glycerol-3-phosphate 3-phosphatidyltransferase synthesizes phosphatidylglycerophosphate (PGP). Sixth, phosphatidylglycerophosphatase and protein-tyrosine phosphatase dephosphorylates PGP to form phosphatidylglycerol (PG). Last, cardiolipin synthase catalyzes the synthesis of cardiolipin by transferring a phosphatidyl group from a second CDP-diacylglycerol to PG. It requires a divalent metal cation cofactor.

References
PMID 15057822, PMID 22673903, PMID 15489334, PMID 15632090